AGORA2 Escherichia coli ATCC 25922: NAD metabolism
Organism: Escherichia coli ATCC 25922
20 reactions and 31 genes.

reaction | equation | compartment | EC | gene rule | PMID
ASPO1: L-aspartate oxidase | L-aspartate + Water + O2 -> Hydrogen peroxide + Ammonium + Oxaloacetate | cytosol | 1.4.3.16 | WP_001094473.1 or DR76_RS02370 | -
ASPO5: L-aspartate oxidase | L-aspartate + Fumarate -> proton + Iminoaspartate + Succinate | cytosol | 1.4.3.16 | - | -
QULNS: quinolinate synthase | Dihydroxyacetone phosphate + Iminoaspartate -> 2 Water + hydrogenphosphate + quinolinate(2-) | cytosol | 4.1.99.- | 1322345.3.4717.peg | -
NNDPR: Nicotinate-Nucleotide Diphosphorylase (Carboxylating) | 2 proton + 5-Phospho-alpha-D-ribose 1-diphosphate + quinolinate(2-) -> Carbon dioxide + Nicotinate D-ribonucleotide + Diphosphate | cytosol | 2.4.2.19 | 1322345.3.836.peg | -
NNATr: Nicotinate-Nucleotide Adenylyltransferase | ATP + proton + Nicotinate D-ribonucleotide -> Deamino-NAD+ + Diphosphate | cytosol | 2.7.7.1, 2.7.7.18 | 1322345.3.3364_4.peg | -
NADS1: NAD synthase (nh3) | ATP + Deamino-NAD+ + Ammonium -> AMP + proton + Nicotinamide adenine dinucleotide + Diphosphate | cytosol | 6.3.1.5, 6.3.5.1 | 1322345.3.2260.peg | -
NADS2: NAD Synthase (Glutamine-Hydrolysing) | ATP + Deamino-NAD+ + L-glutamine + Water -> AMP + L-glutamate + proton + Nicotinamide adenine dinucleotide + Diphosphate | cytosol | 6.3.5.1 | WP_000970080.1 | -
NNDMBRT: Nicotinate-nucleotide dimethylbenzimidazole phosphoribosyltransferase | 5,6-Dimethylbenzimidazole + Nicotinate D-ribonucleotide -> N1-(5-Phospho-alpha-D-ribosyl)-5,6-dimethylbenzimidazole + proton + Nicotinate | cytosol | 2.4.2.21 | WP_001166163.1 or DR76_RS14540 | -
NAPRT: NAPRTase | proton + Nicotinate + 5-Phospho-alpha-D-ribose 1-diphosphate -> Nicotinate D-ribonucleotide + Diphosphate | cytosol | 2.4.2.11 | WP_001304764.1 or DR76_RS21400 | -
NT5C: Nicotinate D-Ribonucleotide Phosphohydrolase | Water + Nicotinate D-ribonucleotide -> Nicotinate D-ribonucleoside + hydrogenphosphate | cytosol | 3.1.3.-, 3.1.3.5 | DR76_RS02635 or DR76_RS02630 or DR76_RS02620 or DR76_RS23470 | -
NP1_r: nucleotide phosphatase | proton + Nicotinate + alpha-D-Ribose 1-phosphate <-> Nicotinate D-ribonucleoside + hydrogenphosphate | cytosol | 2.4.2.1 | DR76_RS12945 or (WP_000283878.1 or WP_000224879.1) | -
ASPO6: L-aspartate oxidase | L-aspartate + O2 -> Hydrogen peroxide + proton + Iminoaspartate | cytosol | 1.4.3.16 | 1322345.3.1993.peg | -
NADK: NAD Kinase | ATP + Nicotinamide adenine dinucleotide -> ADP + proton + Nicotinamide adenine dinucleotide phosphate | cytosol | 2.7.1.23 | DR76_RS10305 | -
NADK2: NAD kinase (dTTP) | dTTP + Nicotinamide adenine dinucleotide -> dTDP + proton + Nicotinamide adenine dinucleotide phosphate | cytosol | 2.7.1.23 | DR76_RS10305 | -
NADPPPS: NADP phosphatase | Water + Nicotinamide adenine dinucleotide phosphate -> Nicotinamide adenine dinucleotide + hydrogenphosphate | cytosol | 3.1.3.-, 3.1.3.1, 3.1.3.2 | WP_001298457.1 | -
NMNAT: nicotinamide-nucleotide adenylyltransferase | ATP + proton + NMN -> Nicotinamide adenine dinucleotide + Diphosphate | cytosol | 2.7.7.1, 2.7.7.18 | (DR76_RS10920 or DR76_RS12975) or DR76_RS22835 | -
NMNPH: NMN phosphatase | ADP + proton + NMN -> ATP + N-Ribosylnicotinamide | cytosol | 3.1.3.2 | (DR76_RS10920 or DR76_RS12975) or DR76_RS13170 | -
PNP: Purine-Nucleoside Phosphorylase | hydrogenphosphate + N-Ribosylnicotinamide <-> proton + Nicotinamide + alpha-D-Ribose 1-phosphate | cytosol | 2.4.2.-, 2.4.2.1 | DR76_RS12945 or (WP_000224879.1 or WP_000283878.1) | -
NNAM: nicotinamidase | Water + Nicotinamide -> Nicotinate + Ammonium | cytosol | 3.5.1.19 | DR76_RS15995 | -
THD1: NAD(P) transhydrogenase (B-specific) | Nicotinamide adenine dinucleotide + Nicotinamide adenine dinucleotide phosphate - reduced <-> Nicotinamide adenine dinucleotide - reduced + Nicotinamide adenine dinucleotide phosphate | cytosol | 1.6.1.1 | (DR76_RS02500 or WP_001120806.1) or DR76_RS16865 or (WP_000014036.1 or DR76_RS16870) | -

Genes: WP_001094473.1, DR76_RS02370, 1322345.3.1993.peg, DR76_RS10305, WP_001298457.1, 1322345.3.2260.peg, WP_000970080.1, WP_001304764.1, DR76_RS21400, DR76_RS10920, DR76_RS12975, DR76_RS22835, DR76_RS13170, DR76_RS15995, 1322345.3.3364_4.peg, WP_001166163.1, DR76_RS14540, 1322345.3.836.peg, DR76_RS12945, WP_000283878.1, WP_000224879.1, DR76_RS02635, DR76_RS02630, DR76_RS02620, DR76_RS23470, 1322345.3.4717.peg, DR76_RS02500, WP_001120806.1, DR76_RS16865, WP_000014036.1, DR76_RS16870